A KEGG organism pathway
Organism: Streptomyces sp. TN58 (Prokaryotes > Bacteria > Actinomycetota > Streptomyces)
Derived from the reference map by orthology, which does not show that the pathway is active here.

Reaction sequence 1
1. Phosphoenolpyruvate + CO2 => Oxaloacetate. Orthophosphate + Oxaloacetate <=> H2O + Phosphoenolpyruvate + CO2 (R00345, EC 4.1.1.31). Catalysed by phosphoenolpyruvate carboxylase: BSL84_13475.
2. Oxaloacetate => (S)-Malate. (S)-Malate + NAD+ <=> Oxaloacetate + NADH + H+ (R00342, EC 1.1.1.37). Catalysed by malate dehydrogenase: BSL84_20495.

Reaction sequence 2 (genes listed for only part of it)
1. CO2 + D-Ribulose 1,5-bisphosphate => 3-Phospho-D-glycerate. Reaction R00024. No gene is listed for this step.
2. 3-Phospho-D-glycerate => 3-Phospho-D-glyceroyl phosphate. ATP + 3-Phospho-D-glycerate <=> ADP + 3-Phospho-D-glyceroyl phosphate (R01512, EC 2.7.2.3). Catalysed by phosphoglycerate kinase: BSL84_08345.
3. 3-Phospho-D-glyceroyl phosphate => D-Glyceraldehyde 3-phosphate. D-Glyceraldehyde 3-phosphate + Orthophosphate + NAD+ <=> 3-Phospho-D-glyceroyl phosphate + NADH + H+ (R01061, EC 1.2.1.12). Catalysed by glyceraldehyde 3-phosphate dehydrogenase (phosphorylating): BSL84_08350, BSL84_28595, BSL84_33060.
4. D-Glyceraldehyde 3-phosphate <=> Glycerone phosphate (R01015, EC 5.3.1.1). Catalysed by triosephosphate isomerase (TIM): BSL84_08340.
5. D-Glyceraldehyde 3-phosphate + Glycerone phosphate => D-Fructose 1,6-bisphosphate. D-Fructose 1,6-bisphosphate <=> Glycerone phosphate + D-Glyceraldehyde 3-phosphate (R01068, EC 4.1.2.13). Catalysed by fructose-bisphosphate aldolase, class II: BSL84_03440, BSL84_16860.
6. D-Fructose 1,6-bisphosphate => D-Fructose 6-phosphate. D-Fructose 1,6-bisphosphate + H2O <=> D-Fructose 6-phosphate + Orthophosphate (R00762, EC 3.1.3.11). Catalysed by fructose-1,6-bisphosphatase II: BSL84_21565.
7. D-Fructose 6-phosphate + D-Glyceraldehyde 3-phosphate <=> D-Erythrose 4-phosphate + D-Xylulose 5-phosphate (R01067, EC 2.2.1.1). Catalysed by transketolase: BSL84_08300.
8. D-Erythrose 4-phosphate + Glycerone phosphate => Sedoheptulose 1,7-bisphosphate. Sedoheptulose 1,7-bisphosphate <=> Glycerone phosphate + D-Erythrose 4-phosphate (R01829, EC 4.1.2.13). Catalysed by fructose-bisphosphate aldolase, class II: BSL84_03440, BSL84_16860.
9. From the product of step 7: D-Erythrose 4-phosphate + D-Fructose 6-phosphate => Sedoheptulose 7-phosphate + D-Glyceraldehyde 3-phosphate. Sedoheptulose 7-phosphate + D-Glyceraldehyde 3-phosphate <=> D-Erythrose 4-phosphate + D-Fructose 6-phosphate (R08575, EC 2.2.1.2). Catalysed by transaldolase: BSL84_08305.
10. From the product of step 8: Sedoheptulose 1,7-bisphosphate => Sedoheptulose 7-phosphate. Reaction R01845. No gene is listed for this step.
11. Sedoheptulose 7-phosphate + D-Glyceraldehyde 3-phosphate <=> D-Ribose 5-phosphate + D-Xylulose 5-phosphate (R01641, EC 2.2.1.1). Catalysed by transketolase: BSL84_08300.
12. D-Ribose 5-phosphate <=> D-Ribulose 5-phosphate (R01056, EC 5.3.1.6). Catalysed by ribose 5-phosphate isomerase B: BSL84_11475.
13. From the product of step 11: D-Xylulose 5-phosphate => D-Ribulose 5-phosphate. D-Ribulose 5-phosphate <=> D-Xylulose 5-phosphate (R01529, EC 5.1.3.1). Catalysed by ribulose-phosphate 3-epimerase: BSL84_06125.
14. D-Ribulose 5-phosphate => D-Ribulose 1,5-bisphosphate. Reaction R01523. No gene is listed for this step.

Further reactions
  Pyruvate => Phosphoenolpyruvate. ATP + Pyruvate + Orthophosphate <=> AMP + Phosphoenolpyruvate + Diphosphate (R00206, EC 2.7.9.1). Catalysed by pyruvate, orthophosphate dikinase: BSL84_10960.

This pathway is Carbon fixation in photosynthetic organisms - Streptomyces sp. TN58.
KEGG pathway sttn00710
Class: Metabolism > Energy metabolism

Modules complete in this genome
  CAM (Crassulacean acid metabolism), dark (M00168)
